athaliana (AuReMe/aureme_docker): Lysine biosynthesis
Organism: an organism or community that the file does not name
14 reactions and 17 genes.

1. bifunctional aspartate kinase/homoserine dehydrogenase / AK-HSDH, EC 1.1.1.3
   ATP_c + L-Aspartate_c ⇌ ADP_c + 4-Phospho-L-aspartate  (cytosol)
   Genes: Q9SA18_AT1G31230 or O81852_AT4G19710 or Q0WRP9_AT4G19710

2. semialdehyde dehydrogenase family protein, EC 1.2.1.11
   L-Aspartate 4-semialdehyde + Orthophosphate_c + NADP+ ⇌ 4-Phospho-L-aspartate + NADPH + H+_c  (cytosol)
   Genes: Q8VYI4_AT1G14810

3. bifunctional aspartate kinase/homoserine dehydrogenase / AK-HSDH, EC 1.1.1.3
   L-Homoserine + NAD+ ⇌ L-Aspartate 4-semialdehyde + NADH + H+_c  (cytosol)
   Genes: Q9SA18_AT1G31230 or O81852_AT4G19710 or Q0WRP9_AT4G19710

4. dihydrodipicolinate reductase-related protein, EC 1.3.1.26
   L-2,3-Dihydrodipicolinate + NADH + H+_c → 2,3,4,5-Tetrahydrodipicolinate + NAD+  (cytosol)
   Genes: Q9FJ82_AT5G52100

5. Succinyl-CoA:2,3,4,5-tetrahydropyridine-2,6-dicarboxylate N-succinyltransferase, EC 2.3.1.117
   Succinyl-CoA + 2,3,4,5-Tetrahydrodipicolinate + H2O_c → CoA_c + N-Succinyl-2-L-amino-6-oxoheptanedioate  (cytosol)

6. N-Succinyl-L-2,6-diaminoheptanedioate:2-ocoglytarate amino-transferase, EC 2.6.1.17
   N-Succinyl-2-L-amino-6-oxoheptanedioate + L-Glutamate_c → N-Succinyl-LL-2,6-diaminoheptanedioate + 2-Oxoglutarate_c  (cytosol)

7. LL-diaminopimelate aminotransferase, EC 2.6.1.83
   LL-2,6-Diaminoheptanedioate + 2-Oxoglutarate_c ⇌ 2,3,4,5-Tetrahydrodipicolinate + L-Glutamate_c + H2O_c  (cytosol)
   Genes: Q93ZN9_AT4G33680

8. N-Succinyl-LL-2,6-diaminoheptanedioate amidohydrolase, EC 3.5.1.18
   N-Succinyl-LL-2,6-diaminoheptanedioate + H2O_c → Succinate_c + LL-2,6-Diaminoheptanedioate  (cytosol)

9. diaminopimelate epimerase family protein, EC 5.1.1.7
   LL-2,6-Diaminoheptanedioate ⇌ meso-2,6-Diaminoheptanedioate  (cytosol)
   Genes: Q9LFG2_AT3G53580

10. diaminopimelate decarboxylase, putative / DAP carboxylase, putative, EC 4.1.1.20
   meso-2,6-Diaminoheptanedioate → L-Lysine + CO2_c  (cytosol)
   Genes: Q949X7_AT3G14390 or Q94A94_AT5G11880 or Q56ZB3_AT5G11880

11. lysyl-tRNA synthetase, putative / lysine--tRNA ligase, putative, EC 6.1.1.6
   ATP_c + L-Lysine + tRNA(Lys)_c → AMP_c + Pyrophosphate_c + L-Lysyl-tRNA(Lys)_c  (cytosol)
   Genes: Q9ZPI1_AT3G11710 or Q9LJE2_AT3G13490

12. LKR (SACCHAROPINE DEHYDROGENASE), EC 1.5.1.7, 1.5.1.8, 1.5.1.9
   N6-(L-1,3-Dicarboxypropyl)-L-lysine + NAD+ + H2O_c ⇌ L-Lysine + 2-Oxoglutarate_c + NADH + H+_c  (cytosol)
   Genes: Q9SMZ4_AT4G33150 or B9DHK5_AT4G33150 or F4JVY8_AT4G33150

13. LKR (SACCHAROPINE DEHYDROGENASE), EC 1.5.1.7, 1.5.1.8, 1.5.1.9
   N6-(L-1,3-Dicarboxypropyl)-L-lysine + NADP+ + H2O_c ⇌ L-Lysine + 2-Oxoglutarate_c + NADPH + H+_c  (cytosol)
   Genes: Q9SMZ4_AT4G33150 or B9DHK5_AT4G33150 or F4JVY8_AT4G33150

14. dihydrodipicolinate synthase 2 (DHDPS2), EC 4.2.1.52
   L-Aspartate 4-semialdehyde + Pyruvate_c → L-2,3-Dihydrodipicolinate + 2 H2O_c  (cytosol)
   Genes: Q9FVC8_AT2G45440 or Q0WSN6_AT2G45440